A KEGG organism pathway
Organism: Chryseobacterium sp. PCH239 (Prokaryotes > Bacteria > Bacteroidota > Chryseobacterium)
Projected from a reference pathway through KEGG orthologs, so not all of it need apply to this organism.

## Reaction sequence 1 (genes listed for only part of it)
1. Pyruvate => (R)-2-Methylmalate. Reaction R07399. No gene is listed for this step.
2. (R)-2-Methylmalate <=> 2-Methylmaleate. (R)-2-Methylmalate <=> 2-Methylmaleate + H2O (R03896, EC 4.2.1.35). Catalysed by 3-isopropylmalate/(R)-2-methylmalate dehydratase large subunit: leuC (KBP46_03565); 3-isopropylmalate/(R)-2-methylmalate dehydratase small subunit: leuD (KBP46_03560).
3. 2-Methylmaleate <=> D-erythro-3-Methylmalate. 2-Methylmaleate + H2O <=> D-erythro-3-Methylmalate (R03898, EC 4.2.1.35). Catalysed by 3-isopropylmalate/(R)-2-methylmalate dehydratase large subunit: leuC; 3-isopropylmalate/(R)-2-methylmalate dehydratase small subunit: leuD.
4. D-erythro-3-Methylmalate <=> 2-Oxobutanoate. 2-Oxobutanoate + CO2 + NADH + H+ <=> D-erythro-3-Methylmalate + NAD+ (R00994, EC 1.1.1.85). Catalysed by 3-isopropylmalate dehydrogenase: leuB (KBP46_03555).

## Further reactions
  Pyruvate => (S)-2-Acetolactate. (S)-2-Acetolactate + CO2 <=> 2 Pyruvate (R00226, EC 2.2.1.6). Catalysed by acetolactate synthase I/II/III large subunit: ilvB (KBP46_07900); acetolactate synthase I/III small subunit: KBP46_07895.
  Itaconate <=> Itaconyl-CoA. ATP + Itaconate + CoA <=> ADP + Orthophosphate + Itaconyl-CoA (R02404, EC 6.2.1.5). Catalysed by succinyl-CoA synthetase alpha subunit: sucD (KBP46_20180); succinyl-CoA synthetase beta subunit: sucC (KBP46_18740).

Name of this pathway: C5-Branched dibasic acid metabolism - Chryseobacterium sp. PCH239
KEGG pathway chrh00660
Class: Metabolism > Carbohydrate metabolism
